Lactobacillus pasteurii DSM 23907 CRBIP 24 76 (ModelSEED/AGORA2_models): Glyoxylate and dicarboxylate metabolism
Organism: Lactobacillus pasteurii DSM 23907 = CRBIP 24.76
3 reactions and 2 genes.
The model file names no subsystems; reactions are grouped by the subsystem or pathway that their identifiers have in BiGG, VMH, KEGG or MetaCyc, so a group may be only a fragment of its pathway.

reaction | equation | compartment | EC | gene rule | PMID
DDPGA: 2-dehydro-3-deoxy-phosphogluconate aldolase | 4-hydroxy-2-oxoglutarate(2-) <-> glyoxylate + Pyruvate | cytoplasm | 4.1.2.14 | FC52_RS05900 and FC52_RS05900 | -
TRSAR: tartronate semialdehyde reductase irreversible | 2-Hydroxy-3-oxopropanoate + H+ + NADH -> D-glycerate + NAD+ | cytoplasm | - | FC52_RS00645 | -
TRSARry: tartronate semialdehyde reductase, NADP | 2-Hydroxy-3-oxopropanoate + H+ + NADPH <-> D-glycerate + NADP+ | cytoplasm | 1.1.1.60 | FC52_RS00645 | -

Genes: FC52_RS05900, FC52_RS00645